folate transformations II in an organism or community that the file does not name
Subsystem of output_orthofinder_from_IAI1 (PaulineGHG/aucomana), a genome-scale metabolic model of an organism or community that the file does not name. It holds 7 reactions and 9 genes.

1. homocysteine-N5-methyltetrahydrofolate transmethylase, B12-dependent (HOMOCYSMETB12-RXN)
   L-homocysteine + a 5-methyltetrahydrofolate => L-methionine + a tetrahydrofolate  (cytosol)
   Genes: EC042_4381 and EC042_0756

2. aminomethyltransferase, tetrahydrofolate-dependent (GCVMULTI-RXN)
   glycine + a tetrahydrofolate + NAD+ <=> a 5,10-methylenetetrahydrofolate + ammonium + CO2 + NADH  (cytosol)
   Genes: (EC042_3114) or (EC042_3116)

3. serine hydroxymethyltransferase (GLYOHMETRANS-RXN)
   L-serine + a tetrahydrofolate <=> a 5,10-methylenetetrahydrofolate + glycine + H2O  (cytosol)
   Genes: EC042_2755

4. bifunctional 5,10-methylene-tetrahydrofolate dehydrogenase and 5,10-methylene-tetrahydrofolate cyclohydrolase (METHYLENETHFDEHYDROG-NADP-RXN)
   a 5,10-methylenetetrahydrofolate + NADP+ <=> a 5,10-methenyltetrahydrofolate + NADPH  (cytosol)
   Genes: EC042_0572

5. bifunctional 5,10-methylene-tetrahydrofolate dehydrogenase and 5,10-methylene-tetrahydrofolate cyclohydrolase (METHENYLTHFCYCLOHYDRO-RXN)
   a 5,10-methenyltetrahydrofolate + H2O <=> an N10-formyltetrahydrofolate + H+  (cytosol)
   Genes: EC042_0572

6. thymidylate synthetase (THYMIDYLATESYN-RXN)
   a 5,10-methylenetetrahydrofolate + dUMP => dTMP + a 7,8-dihydrofolate  (cytosol)
   Genes: EC042_3024

7. dihydrofolate reductase (DIHYDROFOLATEREDUCT-RXN)
   a 7,8-dihydrofolate + NADPH + H+ => a tetrahydrofolate + NADP+  (cytosol)
   Genes: (EC042_0050) or (EC042_1774)